Pathway: Thiamine metabolism - Chloroflexus aurantiacus Y-400-fl
KEGG pathway chl00730
Organism: Chloroflexus aurantiacus Y-400-fl (Prokaryotes > Bacteria > Chloroflexota > Chloroflexus)
The steps and any description are KEGG's general ones. This genome's genes are matched to them by orthology.
Class: Metabolism > Metabolism of cofactors and vitamins

Thiamine salvage pathway, HMP/HET => TMP (module M00899, complete in this genome)
(1) 5-(2-Hydroxyethyl)-4-methylthiazole => 4-Methyl-5-(2-phosphooxyethyl)thiazole. ATP + 5-(2-Hydroxyethyl)-4-methylthiazole <=> ADP + 4-Methyl-5-(2-phosphooxyethyl)thiazole (R04448, EC 2.7.1.50). Catalysed by hydroxyethylthiazole kinase: Chy400_0401.
(2) New starting compound: 4-Amino-5-hydroxymethyl-2-methylpyrimidine => 4-Amino-2-methyl-5-(phosphooxymethyl)pyrimidine. ATP + 4-Amino-5-hydroxymethyl-2-methylpyrimidine <=> ADP + 4-Amino-2-methyl-5-(phosphooxymethyl)pyrimidine (R03471, EC 2.7.1.49). Catalysed by hydroxymethylpyrimidine/phosphomethylpyrimidine kinase: Chy400_0399.
(3) 4-Amino-2-methyl-5-(phosphooxymethyl)pyrimidine => 4-Amino-5-hydroxymethyl-2-methylpyrimidine diphosphate. ATP + 4-Amino-2-methyl-5-(phosphooxymethyl)pyrimidine <=> ADP + 4-Amino-5-hydroxymethyl-2-methylpyrimidine diphosphate (R04509, EC 2.7.4.7). Catalysed by hydroxymethylpyrimidine/phosphomethylpyrimidine kinase: Chy400_0399.
(4) 4-Amino-5-hydroxymethyl-2-methylpyrimidine diphosphate + 4-Methyl-5-(2-phosphooxyethyl)thiazole => Thiamin monophosphate. 4-Amino-5-hydroxymethyl-2-methylpyrimidine diphosphate + 4-Methyl-5-(2-phosphooxyethyl)thiazole <=> Diphosphate + Thiamin monophosphate (R03223, EC 2.5.1.3). Catalysed by thiamine-phosphate pyrophosphorylase: Chy400_0400.

Further reactions
  4-Amino-5-hydroxymethyl-2-methylpyrimidine diphosphate + 2-(2-Carboxy-4-methylthiazol-5-yl)ethyl phosphate => Thiamin monophosphate. 4-Amino-5-hydroxymethyl-2-methylpyrimidine diphosphate + 2-(2-Carboxy-4-methylthiazol-5-yl)ethyl phosphate <=> Thiamin monophosphate + Diphosphate + CO2 (R10712, EC 2.5.1.3). Catalysed by thiamine-phosphate pyrophosphorylase: Chy400_0400.
  Thiamin monophosphate => Thiamine. Thiamin monophosphate + H2O <=> Thiamine + Orthophosphate (R02135, EC 3.1.3.1, 3.1.3.100). Catalysed by alkaline phosphatase: Chy400_2737; ribosome biogenesis GTPase / thiamine phosphate phosphatase: Chy400_1366.
  Thiamine => Thiamin diphosphate. ATP + Thiamine <=> AMP + Thiamin diphosphate (R00619, EC 2.7.6.2). Catalysed by thiamine pyrophosphokinase: Chy400_3321.
  Thiamin diphosphate => Thiamin monophosphate. Thiamin diphosphate + H2O <=> Thiamin monophosphate + Orthophosphate (R00615, EC 3.6.1.-). Catalysed by ribosome biogenesis GTPase / thiamine phosphate phosphatase: Chy400_1366.
  Thiamin diphosphate => Thiamin triphosphate. Thiamin diphosphate + ADP <=> Thiamin triphosphate + AMP (R11319, EC 2.7.4.3). Catalysed by adenylate kinase: Chy400_2577, Chy400_3202.
  Thiamine => 4-Amino-5-hydroxymethyl-2-methylpyrimidine + 5-(2-Hydroxyethyl)-4-methylthiazole. Thiamine + H2O <=> 4-Amino-5-hydroxymethyl-2-methylpyrimidine + 5-(2-Hydroxyethyl)-4-methylthiazole + H+ (R02133, EC 3.5.99.2). Catalysed by thiaminase (transcriptional activator TenA): Chy400_0862.
  4-Amino-5-aminomethyl-2-methylpyrimidine => 4-Amino-5-hydroxymethyl-2-methylpyrimidine. 4-Amino-5-aminomethyl-2-methylpyrimidine + H2O <=> 4-Amino-5-hydroxymethyl-2-methylpyrimidine + Ammonia (R09993, EC 3.5.99.2). Catalysed by thiaminase (transcriptional activator TenA): Chy400_0862.
  [Enzyme]-cysteine + L-Cysteine => [Enzyme]-S-sulfanylcysteine. [Enzyme]-cysteine + L-Cysteine <=> [Enzyme]-S-sulfanylcysteine + L-Alanine (R07460, EC 2.8.1.7). Catalysed by cysteine desulfurase: Chy400_1572.

Modules complete in this genome
  Thiamine salvage pathway, HMP/HET => TMP (M00899)
